One subsystem of AGORA2 Enterococcus faecalis TX0630, a genome-scale metabolic model of Enterococcus faecalis TX0630, version 2.01: 191 reactions and 134 genes.

1. Demand for ATP, Cytosolic
   ATP + H2O => ADP + H+ + phosphate  (cytosol)
   MetaNetX MNXR892

2. DNA replication
   => DNA replication  (cytosol)
   Genes: (WP_002380330.1 or HMPREF9511_RS14170) and HMPREF9511_RS08990 and HMPREF9511_RS17440 and (HMPREF9511_RS16455 or HMPREF9511_RS10995 or HMPREF9511_RS09580) and (HMPREF9511_RS08870 or WP_002379833.1) and (HMPREF9511_RS19920 or HMPREF9511_RS12345 or HMPREF9511_RS08880 or WP_002365911.1 or WP_002393674.1 or WP_002364599.1) and (WP_002359210.1 or HMPREF9511_RS08865) and HMPREF9511_RS17290 and HMPREF9511_RS14685 and (HMPREF9511_RS14770 or WP_002380276.1) and HMPREF9511_RS04500 and unknown gene and HMPREF9511_RS15680 and HMPREF9511_RS14325 and HMPREF9511_RS08985 and unknown gene and (HMPREF9511_RS08845 or WP_002356013.1) and HMPREF9511_RS04410 and HMPREF9511_RS07520 and HMPREF9511_RS08850 and HMPREF9511_RS14630 and (WP_002357626.1 or HMPREF9511_RS14690) and HMPREF9511_RS14330

3. Protein biosynthesis
   => Protein biosynthesis  (cytosol)
   Genes: HMPREF9511_RS08975 and HMPREF9511_RS08885 and HMPREF9511_RS0103565 and HMPREF9511_RS11470 and HMPREF9511_RS08970 and HMPREF9511_RS08875 and HMPREF9511_RS06160 and HMPREF9511_RS17335 and HMPREF9511_RS06325 and HMPREF9511_RS13950 and HMPREF9511_RS06190 and HMPREF9511_RS09450 and HMPREF9511_RS04715 and HMPREF9511_RS06270 and HMPREF9511_RS07390 and HMPREF9511_RS06310 and HMPREF9511_RS06285 and HMPREF9511_RS06490 and HMPREF9511_RS06305 and HMPREF9511_RS06220 and HMPREF9511_RS10275 and HMPREF9511_RS06230 and HMPREF9511_RS17975 and HMPREF9511_RS06280 and (HMPREF9511_RS15660 or HMPREF9511_RS11840 or HMPREF9511_RS12885) and HMPREF9511_RS15880 and (HMPREF9511_RS17655 or HMPREF9511_RS04340) and HMPREF9511_RS06240 and HMPREF9511_RS06315 and HMPREF9511_RS06195 and (WP_002367438.1 or HMPREF9511_RS17300) and HMPREF9511_RS06275 and HMPREF9511_RS06225 and HMPREF9511_RS18865 and HMPREF9511_RS06205 and HMPREF9511_RS07725 and HMPREF9511_RS18860 and (HMPREF9511_RS05185 or HMPREF9511_RS18305 or HMPREF9511_RS12895 or HMPREF9511_RS04650) and HMPREF9511_RS06185 and HMPREF9511_RS06200 and HMPREF9511_RS16045 and (WP_002392928.1 or HMPREF9511_RS06465) and HMPREF9511_RS08840 and HMPREF9511_RS06250 and HMPREF9511_RS08895 and HMPREF9511_RS07700 and HMPREF9511_RS10455 and (HMPREF9511_RS06255 or HMPREF9511_RS05190 or HMPREF9511_RS12880) and HMPREF9511_RS16305 and HMPREF9511_RS06215 and HMPREF9511_RS06210 and HMPREF9511_RS06265 and HMPREF9511_RS15280 and HMPREF9511_RS06245 and HMPREF9511_RS15285 and HMPREF9511_RS16035 and HMPREF9511_RS04720 and unknown gene and HMPREF9511_RS10300 and HMPREF9511_RS0103570 and HMPREF9511_RS09730 and HMPREF9511_RS06260 and HMPREF9511_RS10450 and HMPREF9511_RS09740 and HMPREF9511_RS08965 and HMPREF9511_RS08355 and (HMPREF9511_RS13735 or HMPREF9511_RS09425) and HMPREF9511_RS06235 and HMPREF9511_RS04710 and HMPREF9511_RS16300 and HMPREF9511_RS19895 and (HMPREF9511_RS06580 or HMPREF9511_RS19615) and HMPREF9511_RS06155 and HMPREF9511_RS07695 and HMPREF9511_RS16230 and HMPREF9511_RS18315 and HMPREF9511_RS15555

4. RNA transcription
   => RNA transcription  (cytosol)
   Genes: HMPREF9511_RS14765 and HMPREF9511_RS10585 and HMPREF9511_RS10950 and HMPREF9511_RS10420 and unknown gene and HMPREF9511_RS17980 and (WP_002356011.1 or HMPREF9511_RS08835) and HMPREF9511_RS17435 and HMPREF9511_RS10425 and unknown gene and HMPREF9511_RS10590 and HMPREF9511_RS14595 and HMPREF9511_RS06320

Boundary reactions, cytosol, leaves the system: 2-(Hydroxymethyl)phenol; 4-Hydroxy-benzyl alcohol; 5-deoxyribose; 5-Methylthio-D-ribose; S-Adenosyl-4-methylthio-2-oxobutanoate; glycolaldehyde; Hydroquinone; Sodium; teichuronic acid (GlcA + GalNac, 45 repeating unit).

Boundary reactions, cytosol, both ways: 4,5-dihydroxy-2,3-pentanedione; Produced biomass; Peptidoglycan polymer (n-1 subunits).

Boundary reactions, extracellular space, both ways: 1,5-Diaminopentane; 2-Oxobutanoate; L-dopa; 4-Aminobenzoate; 4-Amino-5-hydroxymethyl-2-methylpyrimidine; 5-Fluorouracil; 5-Methyltetrahydrofolate; 7-Aminoclonazepam; chenodeoxycholate; Acetate; Acetaldehyde; N-acetyl-D-glucosamine; (R)-Acetoin; Adenine; Adenosine; Adenosylcobalamin; L-alanine; L-alanyl-L-aspartate; L-alanyl-L-glutamine; L-alanyl-L-glutamate; L-alanylglycine; L-alanyl-L-histidine; L-alanyl-L-leucine; L-alanyl-L-threonine; Allantoin; 7-Amino Nitrozepam; L-arabinose; Arbutin; L-arginine; Arsenobetaine; L-asparagine; L-aspartate; (R)-3-hydroxybutyrate; Biotin; calcium(2+); Cob(I)alamin; Cob(II)alamin; Cadmium; cellobiose; L-cysteinylglycine; Chloramphenicol; Choline; Cholate; Choline sulfate; Citrate; Chloride; Carbon dioxide; Co2+; L-Carnitine; cytosine; crotonobetaine; Cu2+; L-cysteine; Clonazepam; deoxycholic acid; Gemcitabine; 2,2-Difluorodeoxyuridine; glycochenodeoxycholate; Dopamine; 2-deoxy-D-ribose; Ethanolamine; Ethanol; 5-Fluorocytosine; Fe2+; Fe3+; Ferrichrome; Folate; Formate; D-Fructose; D-Galactose; galactitol; D-Glucosamine; gamma-butyrobetaine; glycocholate; D-glucose; D-gluconate; L-glutamine; L-glutamate; Glycine; Glycyl-L-asparagine; Glycyl-L-aspartate; glycine betaine; Glycerol; Gly-Cys; Glycyl-L-glutamine; Glycyl-L-glutamate; Glycylleucine; Glycyl-L-methionine; Glycylphenylalanine; Glycylproline; Glycyl-L-tyrosine; Guanine; proton; Water; Hydrogen sulfide; Hg2+; L-histidine; Hypoxanthine; L-isoleucine; potassium; Kestose (2 fru, 1 glc inulin-type fructo-oligosaccharide); Kestopentaose (4 fru, 1 glc inulin-type fructo-oligosaccharide); Kestotetraose (3 fru, 1 glc inulin-type fructo-oligosaccharide); L-lactate; Lactulose; Lactose; L-leucine; L-lysine; L-malate; Maltose; Maltohexaose; maltotriose; D-Mannose; D-Methionine; L-methionine; L-methionyl-L-alanine; L-methionine-R-sulfoxide; L-Methionine Sulfoxide; magnesium; Mn2+; D-Mannitol; Menaquinone 7; Menaquinone 8; Sodium; Nicotinate; Nitrosochloramphenicol; Ammonium; NMN; Nitrite; Nitrate; Nitrazepam, Benzalin, Neozepam; O2; Ornithine; Lead; L-phenylalanine; Protoheme; hydrogenphosphate; Pimelate; (R)-Pantothenate; Diphosphate; L-proline; Putrescine; Pyridoxamine; Pyridoxal; Pyridoxine; Pyruvate; Ubiquinone-8; R406; R788 (Fostamatinib); D-ribose.

Boundary reactions, extracellular space, both ways: Riboflavin; Salicin; D-glucitol; L-serine; sulfate; Spermidine; Succinate; Sucrose; Taurine; taurocholate; taurochenodeoxycholate; Taurodeoxycholic acid; 5,6,7,8-Tetrahydrofolate; Thiamin; L-threonine; trimethylamine; Trimethylamine N-oxide; Trehalose; L-tryptophan; Tyramine; L-tyrosine; uracil; L-valine; Xanthine; Zinc.

Subsystem: Exchange/demand reaction